One subsystem of AGORA2 Escherichia coli KTE168, a genome-scale metabolic model of Escherichia coli KTE168, version 2.01: 6 reactions and 8 genes.

1. Carnityl-CoA dehydratse, EC 4.2.1.149
   L-Carnitinyl-CoA ⇌ crotonobetainyl-CoA + Water  (cytosol)
   Genes: WP_000004399.1 or WKO_RS23325

2. 2,3-dihydroxybenzoate adenylate synthase, EC 2.7.7.58
   2,3-Dihydroxybenzoate + ATP + proton → (2,3-Dihydroxybenzoyl)adenylate + Diphosphate  (cytosol)
   Genes: WKO_RS20150

3. Protein arginine iminohydrolase
   L-Arginyl-Protein + Water + proton ⇌ Ammonium + Protein L-citrulline  (cytosol)
   Genes: WKO_RS20745

4. NADPH protein-disulfide oxidoreductase
   Nicotinamide adenine dinucleotide phosphate + Protein dithiol ⇌ proton + Nicotinamide adenine dinucleotide phosphate - reduced + Protein disulfide  (cytosol)
   Genes: WKO_RS02220

5. triphosphoribosyl-dephospho-CoA synthase
   ATP + Dephospho-CoA + proton ⇌ Adenine + 2-(5-triphosphoribosyl)-3-dephospho-CoA  (cytosol)
   Genes: WKO_RS11065 or WP_001295473.1

6. Peptide-methionine thioredoxin-disulfide S-oxidoreductase
   Water + Peptide-L-methionine + Oxidized thioredoxin ⇌ Peptide-L-methionine (R)-S-oxide + Reduced thioredoxin  (cytosol)
   Genes: WKO_RS14710

Subsystem: Others